AGORA2 Streptococcus parasanguinis SK236: Alanine and aspartate metabolism
Organism: Streptococcus parasanguinis SK236
8 reactions and 8 genes.

- L-alanine + H2O + NAD+ => H+ + NADH + Ammonium + Pyruvate in the cytosol. L-alanine dehydrogenase (EC 1.4.1.1), encoded by 1035185.3.1448.peg.
- L-alanine <=> D-alanine in the cytosol. Alanine Racemase (EC 5.1.1.1), encoded by 1035185.3.1302.peg.
- 2 D-alanine + ATP => ADP + D-Alanyl-D-alanine + H+ + phosphate in the cytosol. D-alanine--D-alanine ligase (EC 6.3.2.4), no gene assigned.
- N(omega)-(L-Arginino)succinate <=> L-arginine + Fumarate in the cytosol. Argininosuccinate Lyase (EC 4.3.2.1), encoded by 1035185.3.1846_25.peg.
- N-acetyl-L-aspartate(2-) + H2O => Acetate + L-aspartate in the cytosol. N-Acetyl-L-Aspartate Amidohydrolase (EC 3.5.1.15), encoded by HMPREF9962_RS06680.
- L-aspartate + ATP + Ammonium => AMP + L-asparagine + H+ + Diphosphate in the cytosol. asparagine synthetase (EC 6.3.1.1), encoded by 1035185.3.834.peg.
- L-asparagine + H2O => L-aspartate + Ammonium in the cytosol. L-Asparagine Amidohydrolase / Cyanoamino Acid Metabolism / Nitrogen Metabolism Ec:3.5.1.1 Ec:3.5.1.38, encoded by 1035185.3.1304_15.peg.
- 2-Oxoglutarate + L-aspartate <=> L-glutamate + Oxaloacetate in the cytosol. Aspartate Transaminase (EC 2.6.1.1), encoded by 1035185.3.1412.peg or 1035185.3.288.peg.